Tyrosine metabolism in Escherichia coli str. K-12 substr. MG1655
Subsystem of AGORA 1.03 Escherichia coli str. K-12 substr. MG1655, a genome-scale metabolic model of Escherichia coli str. K-12 substr. MG1655. It holds 5 reactions and 3 genes.

1. Arogenate dehydrogenase (NAD+) (L_AROND)
   L-Arogenate + NAD+ ⇌ CO2 + NADH + L-tyrosine  (cytosol)
   Genes: 511145.12.peg.2698

2. Tyrosine Transaminase (TYRTA), EC 2.6.1.1, 2.6.1.5, 2.6.1.57
   2-Oxoglutarate + L-tyrosine ⇌ 3-(4-hydroxyphenyl)pyruvate + L-glutamate(1-)  (cytosol)
   Genes: 511145.12.peg.2098

3. prephenate dehydrogenase (PPND), EC 1.3.1.12
   NAD+ + Prephenate → 3-(4-hydroxyphenyl)pyruvate + CO2 + NADH  (cytosol)
   Genes: 511145.12.peg.2698

4. PrephenateNADP+ oxidoreductase(decarboxylating) (PPND2), EC 1.3.1.13
   NADP+ + Prephenate → 3-(4-hydroxyphenyl)pyruvate + CO2 + NADPH  (cytosol)
   Genes: 511145.12.peg.2698

5. Tyramine:Oxygen Oxidoreductase (Deaminating) (Flavin-Containing) (Cytosol) (TYROXDAc), EC 1.4.3.21, 1.4.3.22, 1.4.3.4
   H2O + O2 + tyraminium → (4-hydroxyphenyl)acetaldehyde + Hydrogen peroxide + Ammonium  (cytosol)
   Genes: 511145.12.peg.1449

Genes: 511145.12.peg.2698, 511145.12.peg.1449, 511145.12.peg.2098